A KEGG organism pathway
Organism: Arthrobacter sp. 'calajunan' LS16 (Prokaryotes > Bacteria > Actinomycetota > Arthrobacter)
Genes are placed on KEGG's reference pathway by orthology. The organism may not use every step.
Only part of this genome's gene assignments is listed here.

Reaction sequence 1:
Step 1: Pimeloyl-[acyl-carrier protein] => 8-Amino-7-oxononanoate. Pimeloyl-[acyl-carrier protein] + L-Alanine <=> 8-Amino-7-oxononanoate + Acyl-carrier protein + CO2 (R10124, EC 2.3.1.47). Catalysed by 8-amino-7-oxononanoate synthase: AFL94_09170.
Step 2: New starting compound: Pimeloyl-CoA => 8-Amino-7-oxononanoate. Pimeloyl-CoA + L-Alanine <=> 8-Amino-7-oxononanoate + CoA + CO2 (R03210, EC 2.3.1.47). Catalysed by 8-amino-7-oxononanoate synthase: AFL94_09170.
Step 3: 8-Amino-7-oxononanoate => 7,8-Diaminononanoate. S-Adenosyl-L-methionine + 8-Amino-7-oxononanoate <=> S-Adenosyl-4-methylthio-2-oxobutanoate + 7,8-Diaminononanoate (R03231, EC 2.6.1.62). Catalysed by adenosylmethionine---8-amino-7-oxononanoate aminotransferase: AFL94_09175.
Step 4: 7,8-Diaminononanoate => Dethiobiotin. ATP + 7,8-Diaminononanoate + CO2 <=> ADP + Orthophosphate + Dethiobiotin (R03182, EC 6.3.3.3). Catalysed by dethiobiotin synthetase: AFL94_09160.
Step 5: Dethiobiotin => Biotin. Dethiobiotin + Sulfur donor + 2 S-Adenosyl-L-methionine + 2 e- + 2 H+ <=> Biotin + 2 L-Methionine + 2 5'-Deoxyadenosine (R01078, EC 2.8.1.6). Catalysed by biotin synthase: AFL94_09180.

Further reactions:
  Malonyl-[acp] methyl ester => 3-Ketoglutaryl-[acp] methyl ester. Malonyl-[acp] methyl ester + Malonyl-[acyl-carrier protein] <=> 3-Ketoglutaryl-[acp] methyl ester + CO2 + Acyl-carrier protein (R10115, EC 2.3.1.179). Catalysed by 3-oxoacyl-[acyl-carrier-protein] synthase II: AFL94_07830.
  3-Ketoglutaryl-[acp] methyl ester => 3-Hydroxyglutaryl-[acp] methyl ester. 3-Ketoglutaryl-[acp] methyl ester + NADPH + H+ <=> 3-Hydroxyglutaryl-[acp] methyl ester + NADP+ (R10116, EC 1.1.1.100). Catalysed by 3-oxoacyl-[acyl-carrier protein] reductase: fabG (AFL94_01450), AFL94_07985, AFL94_08110, AFL94_16415.
  Glutaryl-[acp] methyl ester => 3-Ketopimeloyl-[acp] methyl ester. Glutaryl-[acp] methyl ester + Malonyl-[acyl-carrier protein] <=> 3-Ketopimeloyl-[acp] methyl ester + CO2 + Acyl-carrier protein (R10119, EC 2.3.1.179). Catalysed by 3-oxoacyl-[acyl-carrier-protein] synthase II: AFL94_07830.
  3-Ketopimeloyl-[acp] methyl ester => 3-Hydroxypimeloyl-[acp] methyl ester. 3-Ketopimeloyl-[acp] methyl ester + NADPH + H+ <=> 3-Hydroxypimeloyl-[acp] methyl ester + NADP+ (R10120, EC 1.1.1.100). Catalysed by 3-oxoacyl-[acyl-carrier protein] reductase: fabG, AFL94_07985, AFL94_08110, AFL94_16415.
  8-Amino-7-(carboxyamino)nonanoate => Dethiobiotin. 8-Amino-7-(carboxyamino)nonanoate + ATP <=> Dethiobiotin + ADP + Orthophosphate (R12934, EC 6.3.3.3). Catalysed by dethiobiotin synthetase: AFL94_09160.
  Biotin => Biotinyl-5'-AMP. ATP + Biotin <=> Diphosphate + Biotinyl-5'-AMP (R01074, EC 6.3.4.15). Catalysed by BirA family transcriptional regulator, biotin operon repressor / biotin---[acetyl-CoA-carboxylase] ligase: AFL94_03995.
  Biotinyl-5'-AMP => Holo-[carboxylase]. Biotinyl-5'-AMP + Apo-[carboxylase] <=> AMP + Holo-[carboxylase] (R05145, EC 6.3.4.15). Catalysed by BirA family transcriptional regulator, biotin operon repressor / biotin---[acetyl-CoA-carboxylase] ligase: AFL94_03995.

The pathway described above: Biotin metabolism - Arthrobacter sp. 'calajunan' LS16
KEGG pathway arl00780
Class: Metabolism > Metabolism of cofactors and vitamins

Biotin (vitamin H or vitamin B7) is the essential cofactor of biotin-dependent carboxylases, such as pyruvate carboxylase and acetyl-CoA carboxylase. Mammals cannot synthesize biotin, while in bacteria, fungi, and plants it is synthesized from pimelate thioester through different pathways. In E. coli and many organisms, pimelate thioester is derived from malonyl-ACP. The pathway starts with the methylation to malonyl-ACP methyl ester, followed by the fatty acid chain elongation cycle to form pimeloyl-ACP methyl ester, which is then demethylated to form pimeloyl-ACP. Pimeloyl-ACP is converted to biotin through the final four steps in the biotin bicyclic ring assembly, which are conserved among biotin-producing organisms. In B. subtilis, biotin is derived from pimeloyl-ACP formed by oxidative cleavage of long-chain acyl-ACPs. Some bacteria synthesize biotin from pimeloyl-CoA derived from pimelate. Biotin is covalently attached to biotin-dependent carboxylase by biotin protein ligase, also known as holocarboxylase synthase in mammals, to form an active holocarboxylase. After degradation of the biotinylated carboxylase into biocytin, it is further degraded by biotinidase to release free biotin, which is recycled in holocarboxylase synthesis. Biotin is catabolized by beta-oxidation of the valeric acid side chain or oxidation of sulfur in the heterocyclic ring.

Modules complete in this genome:
  Biotin biosynthesis, pimeloyl-ACP/CoA => biotin (M00123)
